One subsystem of Path2Models BMID000000141053, a genome-scale metabolic model of Buchnera aphidicola subsp. Acyrthosiphon pisum (strain TLW03): 3 reactions and 3 genes.
The model assigns no subsystems; reactions are grouped by the KEGG pathway of their KEGG reaction, so a group may be only a fragment of its pathway. Arrows are two-way because the pipeline did not curate directions.

1. N-Formyl-L-methionine amidohydrolase, EC 3.5.1.31
   H2O + N-formyl-L-methioninate ⇌ formate + L-methionine zwitterion  (intracellular)
   Genes: MetaCyc_BU496_MONOMER
   KEGG R00653

2. 5,10-Methylenetetrahydrofolate:glycine hydroxymethyltransferase, EC 2.1.2.1
   (6R)-5,10-methylenetetrahydrofolate + H2O + glycine ⇌ L-serine + (6S)-5,6,7,8-tetrahydrofolate  (intracellular)
   Genes: CWQ_01540 or MetaCyc_BU289_MONOMER
   KEGG R00945

3. L-Serine:glyoxylate aminotransferase, EC 2.6.1.45
   L-serine + glyoxylate ⇌ glycine + 3-hydroxypyruvate  (intracellular)
   Genes: CWQ_01540
   KEGG R00588

Subsystem: Glyoxylate and dicarboxylate metabolism